2702.489 (emmamglass/bacterialvaginosis_interactions): Ubiquinone and other terpenoid-quinone biosynthesis
Organism: Gardnerella vaginalis
7 reactions and 4 genes.
The model file names no subsystems; reactions are grouped by the subsystem or pathway that their identifiers have in BiGG, VMH, KEGG or MetaCyc, so a group may be only a fragment of its pathway.
The model names genes by KEGG entries, such as gvg:HMPREF0421_20325. These are probably homologs, not this organism's own genes.

- L-Tyrosine + 2-Oxoglutarate <-> p-hydroxyphenylpyruvate + L-Glutamate in the cytosol. Tyrosine Transaminase (EC 2.6.1.1, 2.6.1.5, 2.6.1.57), encoded by gvg:HMPREF0421_20325 or gvg:HMPREF0421_21299.
- 2-Polyprenyl-6-methoxy-1,4-benzoquinone + S-Adenosyl-L-methionine <-> 2-Polyprenyl-3-methyl-6-methoxy-1,4-benzoquinone + S-Adenosyl-homocysteine + H+ in the cytosol. R08774 (EC 2.1.1.201), encoded by limn:HKT17_03515.
- 2dmmq7 + S-Adenosyl-L-methionine <-> mql7 + S-Adenosyl-homocysteine + H+ in the cytosol. S-Adenosyl-L-Methione:Demethylmenaquinone Methyltransferase (EC 2.1.1.163), encoded by limn:HKT17_03515.
- Demethylmenaquinol + S-Adenosyl-L-methionine <-> Menaquinol + S-Adenosyl-homocysteine + H+ in the cytosol. S-adenosyl-L-methione:demethylmenaquinol methyltransferase (EC 2.1.1.163), encoded by limn:HKT17_03515.
- 2-Octaprenyl-6-methoxy-1,4-benzoquinone + S-Adenosyl-L-methionine -> 2-Octaprenyl-3-methyl-6-methoxy-1,4-benzoquinone + S-Adenosyl-homocysteine + H+ in the cytosol. rxn03397_c (EC 2.1.1.201), encoded by limn:HKT17_03515.
- 1-4-Dihydroxy-2-naphthoate + Phytyl diphosphate -> Demethylphylloquinone + CO2 + PPi + 2 H+ in the cytosol. rxn04673 (EC 2.5.1.-), encoded by gvh:HMPREF9231_0993.
- Demethylphylloquinone + S-Adenosyl-L-methionine -> Vitamin K1 + S-Adenosyl-homocysteine + H+ in the cytosol. rxn04674 (EC 2.1.1.163), encoded by limn:HKT17_03515.